Organism: Homo sapiens

## Associated metabolites
PC(18:2(9Z,12Z)/18:3(9,11,15)-OH(13)); PC(18:2(9Z,12Z)/19:0); PC(18:2(9Z,12Z)/20:3(5Z,11Z,14Z)-O(8,9)); PC(18:2(9Z,12Z)/20:3(5Z,8Z,11Z)-O(14R,15S)); PC(18:2(9Z,12Z)/20:3(5Z,8Z,14Z)-O(11S,12R)); PC(18:2(9Z,12Z)/20:3(6,8,11)-OH(5)); PC(18:2(9Z,12Z)/20:3(8Z,11Z,14Z)-2OH(5,6)); PC(18:2(9Z,12Z)/20:3(8Z,11Z,14Z)-O(5,6)); PC(18:2(9Z,12Z)/20:4(5E,8Z,12Z,14Z)-OH(11R)); PC(18:2(9Z,12Z)/20:4(5Z,7E,11Z,14Z)-OH(9)); PC(18:2(9Z,12Z)/20:4(5Z,8Z,10E,14Z)-OH(12S)); PC(18:2(9Z,12Z)/20:4(5Z,8Z,11Z,13E)+=O(15)); PC(18:2(9Z,12Z)/20:4(5Z,8Z,11Z,13E)-OH(15S)); PC(18:2(9Z,12Z)/20:4(5Z,8Z,11Z,14Z)-OH(16R)); PC(18:2(9Z,12Z)/20:4(5Z,8Z,11Z,14Z)-OH(17)); PC(18:2(9Z,12Z)/20:4(5Z,8Z,11Z,14Z)-OH(18R)); PC(18:2(9Z,12Z)/20:4(5Z,8Z,11Z,14Z)-OH(19S)); PC(18:2(9Z,12Z)/20:4(5Z,8Z,11Z,14Z)-OH(20)); PC(18:2(9Z,12Z)/20:4(6E,8Z,11Z,13E)-2OH(5S,15S)); PC(18:2(9Z,12Z)/20:4(6E,8Z,11Z,14Z)+=O(5)); PC(18:2(9Z,12Z)/20:4(6E,8Z,11Z,14Z)-OH(5S)); PC(18:2(9Z,12Z)/20:4(6Z,8E,10E,14Z)-2OH(5S,12R)); PC(18:2(9Z,12Z)/20:4(7E,9E,11Z,13E)-3OH(5S,6R,15S)); PC(18:2(9Z,12Z)/20:4(8Z,11Z,14Z,17Z)-2OH(5S,6R)); PC(18:2(9Z,12Z)/20:5(5Z,8Z,10E,14Z,17Z)-OH(12)); PC(18:2(9Z,12Z)/20:5(5Z,8Z,11Z,14Z,16E)-OH(18)); PC(18:2(9Z,12Z)/20:5(5Z,8Z,11Z,14Z,16E)-OH(18R)); PC(18:2(9Z,12Z)/20:5(6E,8Z,11Z,14Z,17Z)-OH(5)); PC(18:2(9Z,12Z)/20:5(7Z,9Z,11E,13E,17Z)-3OH(5,6,15)); PC(18:2(9Z,12Z)/22:5(4Z,7Z,10Z,13Z,19Z)-O(16,17)); PC(18:2(9Z,12Z)/22:6(4Z,7Z,10Z,12E,16Z,19Z)-OH(14)); PC(18:2(9Z,12Z)/22:6(4Z,7Z,10Z,13E,15E,19Z)-OH(17)); PC(18:2(9Z,12Z)/22:6(4Z,7Z,11E,13Z,15E,19Z)-2OH(10S,17)); PC(18:2(9Z,12Z)/22:6(4Z,8Z,10Z,13Z,16Z,19Z)-OH(7)); PC(18:2(9Z,12Z)/22:6(5Z,7Z,10Z,13Z,16Z,19Z)-OH(4)); PC(18:2(9Z,12Z)/22:6(5Z,8E,10Z,13Z,15E,19Z)-2OH(7S, 17S)); PC(18:2(9Z,12Z)/5-iso PGF2VI); PC(18:2(9Z,12Z)/6 keto-PGF1alpha); PC(18:2(9Z,12Z)/LTE4); PC(18:2(9Z,12Z)/PGD1); PC(18:2(9Z,12Z)/PGD2); PC(18:2(9Z,12Z)/PGE1); PC(18:2(9Z,12Z)/PGE2); PC(18:2(9Z,12Z)/PGF1alpha); PC(18:2(9Z,12Z)/PGJ2); PC(18:2(9Z,12Z)/TXB2); PC(18:3(10,12,15)-OH(9)/14:0); PC(18:3(10,12,15)-OH(9)/14:1(9Z)); PC(18:3(10,12,15)-OH(9)/15:0); PC(18:3(10,12,15)-OH(9)/16:0); PC(18:3(10,12,15)-OH(9)/16:1(9Z)); PC(18:3(10,12,15)-OH(9)/17:0); PC(18:3(10,12,15)-OH(9)/18:0); PC(18:3(10,12,15)-OH(9)/18:1(11Z)); PC(18:3(10,12,15)-OH(9)/18:1(9Z)); PC(18:3(10,12,15)-OH(9)/18:2(9Z,12Z)); PC(18:3(10,12,15)-OH(9)/18:3(6Z,9Z,12Z)); PC(18:3(10,12,15)-OH(9)/18:3(9Z,12Z,15Z)); PC(18:3(10,12,15)-OH(9)/18:4(6Z,9Z,12Z,15Z)); PC(18:3(10,12,15)-OH(9)/20:0); PC(18:3(10,12,15)-OH(9)/20:1(11Z)); PC(18:3(10,12,15)-OH(9)/20:2(11Z,14Z)); PC(18:3(10,12,15)-OH(9)/20:3(5Z,8Z,11Z)); PC(18:3(10,12,15)-OH(9)/20:3(8Z,11Z,14Z)); PC(18:3(10,12,15)-OH(9)/20:4(5Z,8Z,11Z,14Z)); PC(18:3(10,12,15)-OH(9)/20:4(8Z,11Z,14Z,17Z)); PC(18:3(10,12,15)-OH(9)/20:5(5Z,8Z,11Z,14Z,17Z)); PC(18:3(10,12,15)-OH(9)/22:0); PC(18:3(10,12,15)-OH(9)/22:1(13Z)); PC(18:3(10,12,15)-OH(9)/22:2(13Z,16Z)); PC(18:3(10,12,15)-OH(9)/22:3(10Z,13Z,16Z)); PC(18:3(10,12,15)-OH(9)/22:4(7Z,10Z,13Z,16Z)); PC(18:3(10,12,15)-OH(9)/22:5(4Z,7Z,10Z,13Z,16Z)); PC(18:3(10,12,15)-OH(9)/22:5(7Z,10Z,13Z,16Z,19Z)); PC(18:3(10,12,15)-OH(9)/22:6(4Z,7Z,10Z,13Z,16Z,19Z)); PC(18:3(10,12,15)-OH(9)/24:0); PC(18:3(10,12,15)-OH(9)/24:1(15Z)); PC(18:3(10,12,15)-OH(9)/2:0); PC(18:3(10,12,15)-OH(9)/DiMe(11,3)); PC(18:3(10,12,15)-OH(9)/DiMe(11,5)); PC(18:3(10,12,15)-OH(9)/DiMe(13,5)); PC(18:3(10,12,15)-OH(9)/DiMe(9,3)); PC(18:3(10,12,15)-OH(9)/DiMe(9,5)); PC(18:3(10,12,15)-OH(9)/P-16:0); PC(18:3(10,12,15)-OH(9)/P-18:0); PC(18:3(10,12,15)-OH(9)/P-18:1(11Z)); PC(18:3(10,12,15)-OH(9)/P-18:1(9Z)); PC(18:3(6Z,9Z,12Z)/18:1(12Z)-2OH(9,10)); PC(18:3(6Z,9Z,12Z)/18:1(12Z)-O(9S,10R)); PC(18:3(6Z,9Z,12Z)/18:1(9Z)-O(12,13)); PC(18:3(6Z,9Z,12Z)/18:2(10E,12Z)+=O(9)); PC(18:3(6Z,9Z,12Z)/18:2(9Z,11E)+=O(13)); PC(18:3(6Z,9Z,12Z)/18:3(10,12,15)-OH(9)); PC(18:3(6Z,9Z,12Z)/18:3(9,11,15)-OH(13)); PC(18:3(6Z,9Z,12Z)/20:3(5Z,11Z,14Z)-O(8,9)); PC(18:3(6Z,9Z,12Z)/20:3(5Z,8Z,11Z)-O(14R,15S)); PC(18:3(6Z,9Z,12Z)/20:3(5Z,8Z,14Z)-O(11S,12R)); PC(18:3(6Z,9Z,12Z)/20:3(6,8,11)-OH(5)); PC(18:3(6Z,9Z,12Z)/20:3(8Z,11Z,14Z)-2OH(5,6)); PC(18:3(6Z,9Z,12Z)/20:3(8Z,11Z,14Z)-O(5,6)); PC(18:3(6Z,9Z,12Z)/20:4(5E,8Z,12Z,14Z)-OH(11R)); PC(18:3(6Z,9Z,12Z)/20:4(5Z,7E,11Z,14Z)-OH(9)); PC(18:3(6Z,9Z,12Z)/20:4(5Z,8Z,10E,14Z)-OH(12S)); PC(18:3(6Z,9Z,12Z)/20:4(5Z,8Z,11Z,13E)+=O(15)); PC(18:3(6Z,9Z,12Z)/20:4(5Z,8Z,11Z,13E)-OH(15S)); PC(18:3(6Z,9Z,12Z)/20:4(5Z,8Z,11Z,14Z)-OH(16R)); PC(18:3(6Z,9Z,12Z)/20:4(5Z,8Z,11Z,14Z)-OH(17)); PC(18:3(6Z,9Z,12Z)/20:4(5Z,8Z,11Z,14Z)-OH(18R)); PC(18:3(6Z,9Z,12Z)/20:4(5Z,8Z,11Z,14Z)-OH(19S)); PC(18:3(6Z,9Z,12Z)/20:4(5Z,8Z,11Z,14Z)-OH(20)); PC(18:3(6Z,9Z,12Z)/20:4(6E,8Z,11Z,13E)-2OH(5S,15S)); PC(18:3(6Z,9Z,12Z)/20:4(6E,8Z,11Z,14Z)+=O(5)); PC(18:3(6Z,9Z,12Z)/20:4(6E,8Z,11Z,14Z)-OH(5S)); PC(18:3(6Z,9Z,12Z)/20:4(6Z,8E,10E,14Z)-2OH(5S,12R)); PC(18:3(6Z,9Z,12Z)/20:4(7E,9E,11Z,13E)-3OH(5S,6R,15S)); PC(18:3(6Z,9Z,12Z)/20:4(8Z,11Z,14Z,17Z)-2OH(5S,6R)); PC(18:3(6Z,9Z,12Z)/20:5(5Z,8Z,10E,14Z,17Z)-OH(12)); PC(18:3(6Z,9Z,12Z)/20:5(5Z,8Z,11Z,14Z,16E)-OH(18)); PC(18:3(6Z,9Z,12Z)/20:5(5Z,8Z,11Z,14Z,16E)-OH(18R)); PC(18:3(6Z,9Z,12Z)/20:5(6E,8Z,11Z,14Z,17Z)-OH(5)); PC(18:3(6Z,9Z,12Z)/20:5(7Z,9Z,11E,13E,17Z)-3OH(5,6,15)); PC(18:3(6Z,9Z,12Z)/22:5(4Z,7Z,10Z,13Z,19Z)-O(16,17)); PC(18:3(6Z,9Z,12Z)/22:6(4Z,7Z,10Z,12E,16Z,19Z)-OH(14)); PC(18:3(6Z,9Z,12Z)/22:6(4Z,7Z,10Z,13E,15E,19Z)-OH(17)); PC(18:3(6Z,9Z,12Z)/22:6(4Z,7Z,11E,13Z,15E,19Z)-2OH(10S,17)); PC(18:3(6Z,9Z,12Z)/22:6(4Z,8Z,10Z,13Z,16Z,19Z)-OH(7)); PC(18:3(6Z,9Z,12Z)/22:6(5Z,7Z,10Z,13Z,16Z,19Z)-OH(4)); PC(18:3(6Z,9Z,12Z)/22:6(5Z,8E,10Z,13Z,15E,19Z)-2OH(7S, 17S)); PC(18:3(6Z,9Z,12Z)/5-iso PGF2VI); PC(18:3(6Z,9Z,12Z)/6 keto-PGF1alpha); PC(18:3(6Z,9Z,12Z)/LTE4); PC(18:3(6Z,9Z,12Z)/PGD1); PC(18:3(6Z,9Z,12Z)/PGD2); PC(18:3(6Z,9Z,12Z)/PGE1); PC(18:3(6Z,9Z,12Z)/PGE2); PC(18:3(6Z,9Z,12Z)/PGF1alpha); PC(18:3(6Z,9Z,12Z)/PGF2alpha); PC(18:3(6Z,9Z,12Z)/PGJ2); PC(18:3(6Z,9Z,12Z)/TXB2); PC(18:3(9,11,15)-OH(13)/14:0); PC(18:3(9,11,15)-OH(13)/14:1(9Z)); PC(18:3(9,11,15)-OH(13)/15:0); PC(18:3(9,11,15)-OH(13)/16:0); PC(18:3(9,11,15)-OH(13)/16:1(9Z)); PC(18:3(9,11,15)-OH(13)/17:0); PC(18:3(9,11,15)-OH(13)/18:0); PC(18:3(9,11,15)-OH(13)/18:1(11Z)); PC(18:3(9,11,15)-OH(13)/18:1(9Z)); PC(18:3(9,11,15)-OH(13)/18:2(9Z,12Z)); PC(18:3(9,11,15)-OH(13)/18:3(6Z,9Z,12Z)); PC(18:3(9,11,15)-OH(13)/18:3(9Z,12Z,15Z)); PC(18:3(9,11,15)-OH(13)/18:4(6Z,9Z,12Z,15Z)); PC(18:3(9,11,15)-OH(13)/20:0); PC(18:3(9,11,15)-OH(13)/20:1(11Z)); PC(18:3(9,11,15)-OH(13)/20:2(11Z,14Z)); PC(18:3(9,11,15)-OH(13)/20:3(5Z,8Z,11Z)); PC(18:3(9,11,15)-OH(13)/20:3(8Z,11Z,14Z)); PC(18:3(9,11,15)-OH(13)/20:4(5Z,8Z,11Z,14Z)); PC(18:3(9,11,15)-OH(13)/20:4(8Z,11Z,14Z,17Z)); PC(18:3(9,11,15)-OH(13)/20:5(5Z,8Z,11Z,14Z,17Z)); PC(18:3(9,11,15)-OH(13)/22:0); PC(18:3(9,11,15)-OH(13)/22:1(13Z)); PC(18:3(9,11,15)-OH(13)/22:2(13Z,16Z)); PC(18:3(9,11,15)-OH(13)/22:3(10Z,13Z,16Z)); PC(18:3(9,11,15)-OH(13)/22:4(7Z,10Z,13Z,16Z)); PC(18:3(9,11,15)-OH(13)/22:5(4Z,7Z,10Z,13Z,16Z)); PC(18:3(9,11,15)-OH(13)/22:5(7Z,10Z,13Z,16Z,19Z)); PC(18:3(9,11,15)-OH(13)/22:6(4Z,7Z,10Z,13Z,16Z,19Z)); PC(18:3(9,11,15)-OH(13)/24:0); PC(18:3(9,11,15)-OH(13)/24:1(15Z)); PC(18:3(9,11,15)-OH(13)/2:0); PC(18:3(9,11,15)-OH(13)/DiMe(11,3)); PC(18:3(9,11,15)-OH(13)/DiMe(11,5)); PC(18:3(9,11,15)-OH(13)/DiMe(13,5)); PC(18:3(9,11,15)-OH(13)/DiMe(9,3)); PC(18:3(9,11,15)-OH(13)/DiMe(9,5)); PC(18:3(9,11,15)-OH(13)/P-16:0); PC(18:3(9,11,15)-OH(13)/P-18:0); PC(18:3(9,11,15)-OH(13)/P-18:1(11Z)); PC(18:3(9,11,15)-OH(13)/P-18:1(9Z)); PC(18:3(9Z,12Z,15Z)/18:1(12Z)-2OH(9,10)); PC(18:3(9Z,12Z,15Z)/18:1(12Z)-O(9S,10R)); PC(18:3(9Z,12Z,15Z)/18:1(9Z)-O(12,13)); PC(18:3(9Z,12Z,15Z)/18:2(10E,12Z)+=O(9)); PC(18:3(9Z,12Z,15Z)/18:2(9Z,11E)+=O(13)); PC(18:3(9Z,12Z,15Z)/18:3(10,12,15)-OH(9)); PC(18:3(9Z,12Z,15Z)/18:3(9,11,15)-OH(13)); PC(18:3(9Z,12Z,15Z)/19:0); PC(18:3(9Z,12Z,15Z)/19:1(9Z)); PC(18:3(9Z,12Z,15Z)/20:3(5Z,11Z,14Z)-O(8,9)); PC(18:3(9Z,12Z,15Z)/20:3(5Z,8Z,11Z)-O(14R,15S)); PC(18:3(9Z,12Z,15Z)/20:3(5Z,8Z,14Z)-O(11S,12R)); PC(18:3(9Z,12Z,15Z)/20:3(6,8,11)-OH(5)); PC(18:3(9Z,12Z,15Z)/20:3(8Z,11Z,14Z)-2OH(5,6)); PC(18:3(9Z,12Z,15Z)/20:3(8Z,11Z,14Z)-O(5,6)); PC(18:3(9Z,12Z,15Z)/20:4(5E,8Z,12Z,14Z)-OH(11R)); PC(18:3(9Z,12Z,15Z)/20:4(5Z,7E,11Z,14Z)-OH(9)); PC(18:3(9Z,12Z,15Z)/20:4(5Z,8Z,10E,14Z)-OH(12S)); PC(18:3(9Z,12Z,15Z)/20:4(5Z,8Z,11Z,13E)+=O(15)); PC(18:3(9Z,12Z,15Z)/20:4(5Z,8Z,11Z,13E)-OH(15S)); PC(18:3(9Z,12Z,15Z)/20:4(5Z,8Z,11Z,14Z)-OH(16R)); PC(18:3(9Z,12Z,15Z)/20:4(5Z,8Z,11Z,14Z)-OH(17)); PC(18:3(9Z,12Z,15Z)/20:4(5Z,8Z,11Z,14Z)-OH(18R)); PC(18:3(9Z,12Z,15Z)/20:4(5Z,8Z,11Z,14Z)-OH(19S)); PC(18:3(9Z,12Z,15Z)/20:4(5Z,8Z,11Z,14Z)-OH(20)); PC(18:3(9Z,12Z,15Z)/20:4(6E,8Z,11Z,13E)-2OH(5S,15S)); PC(18:3(9Z,12Z,15Z)/20:4(6E,8Z,11Z,14Z)+=O(5)); PC(18:3(9Z,12Z,15Z)/20:4(6E,8Z,11Z,14Z)-OH(5S)); PC(18:3(9Z,12Z,15Z)/20:4(6Z,8E,10E,14Z)-2OH(5S,12R)); PC(18:3(9Z,12Z,15Z)/20:4(7E,9E,11Z,13E)-3OH(5S,6R,15S)); PC(18:3(9Z,12Z,15Z)/20:4(8Z,11Z,14Z,17Z)-2OH(5S,6R)); PC(18:3(9Z,12Z,15Z)/20:5(5Z,8Z,10E,14Z,17Z)-OH(12)); PC(18:3(9Z,12Z,15Z)/20:5(5Z,8Z,11Z,14Z,16E)-OH(18)); PC(18:3(9Z,12Z,15Z)/20:5(5Z,8Z,11Z,14Z,16E)-OH(18R)); PC(18:3(9Z,12Z,15Z)/20:5(6E,8Z,11Z,14Z,17Z)-OH(5)); PC(18:3(9Z,12Z,15Z)/20:5(7Z,9Z,11E,13E,17Z)-3OH(5,6,15)); PC(18:3(9Z,12Z,15Z)/22:5(4Z,7Z,10Z,13Z,19Z)-O(16,17)); PC(18:3(9Z,12Z,15Z)/22:6(4Z,7Z,10Z,12E,16Z,19Z)-OH(14)); PC(18:3(9Z,12Z,15Z)/22:6(4Z,7Z,10Z,13E,15E,19Z)-OH(17)); PC(18:3(9Z,12Z,15Z)/22:6(4Z,7Z,11E,13Z,15E,19Z)-2OH(10S,17)); PC(18:3(9Z,12Z,15Z)/22:6(4Z,8Z,10Z,13Z,16Z,19Z)-OH(7)); PC(18:3(9Z,12Z,15Z)/22:6(5Z,7Z,10Z,13Z,16Z,19Z)-OH(4)); PC(18:3(9Z,12Z,15Z)/22:6(5Z,8E,10Z,13Z,15E,19Z)-2OH(7S, 17S)); PC(18:3(9Z,12Z,15Z)/5-iso PGF2VI); PC(18:3(9Z,12Z,15Z)/6 keto-PGF1alpha); PC(18:3(9Z,12Z,15Z)/LTE4); PC(18:3(9Z,12Z,15Z)/PGD1); PC(18:3(9Z,12Z,15Z)/PGD2); PC(18:3(9Z,12Z,15Z)/PGE1); PC(18:3(9Z,12Z,15Z)/PGE2); PC(18:3(9Z,12Z,15Z)/PGF1alpha); PC(18:3(9Z,12Z,15Z)/PGF2alpha); PC(18:3(9Z,12Z,15Z)/PGJ2); PC(18:3(9Z,12Z,15Z)/TXB2); PC(18:4(6Z,9Z,12Z,15Z)/18:1(12Z)-2OH(9,10)); PC(18:4(6Z,9Z,12Z,15Z)/18:1(12Z)-O(9S,10R)); PC(18:4(6Z,9Z,12Z,15Z)/18:1(9Z)-O(12,13)); PC(18:4(6Z,9Z,12Z,15Z)/18:2(10E,12Z)+=O(9)); PC(18:4(6Z,9Z,12Z,15Z)/18:2(9Z,11E)+=O(13)); PC(18:4(6Z,9Z,12Z,15Z)/18:3(10,12,15)-OH(9)); PC(18:4(6Z,9Z,12Z,15Z)/18:3(9,11,15)-OH(13)); PC(18:4(6Z,9Z,12Z,15Z)/20:3(5Z,11Z,14Z)-O(8,9)); PC(18:4(6Z,9Z,12Z,15Z)/20:3(5Z,8Z,11Z)-O(14R,15S)); PC(18:4(6Z,9Z,12Z,15Z)/20:3(5Z,8Z,14Z)-O(11S,12R)); PC(18:4(6Z,9Z,12Z,15Z)/20:3(6,8,11)-OH(5)); PC(18:4(6Z,9Z,12Z,15Z)/20:3(8Z,11Z,14Z)-2OH(5,6)); PC(18:4(6Z,9Z,12Z,15Z)/20:3(8Z,11Z,14Z)-O(5,6)); PC(18:4(6Z,9Z,12Z,15Z)/20:4(5E,8Z,12Z,14Z)-OH(11R)); PC(18:4(6Z,9Z,12Z,15Z)/20:4(5Z,7E,11Z,14Z)-OH(9)); PC(18:4(6Z,9Z,12Z,15Z)/20:4(5Z,8Z,10E,14Z)-OH(12S)); PC(18:4(6Z,9Z,12Z,15Z)/20:4(5Z,8Z,11Z,13E)+=O(15)); PC(18:4(6Z,9Z,12Z,15Z)/20:4(5Z,8Z,11Z,13E)-OH(15S)); PC(18:4(6Z,9Z,12Z,15Z)/20:4(5Z,8Z,11Z,14Z)-OH(16R)); PC(18:4(6Z,9Z,12Z,15Z)/20:4(5Z,8Z,11Z,14Z)-OH(17)); PC(18:4(6Z,9Z,12Z,15Z)/20:4(5Z,8Z,11Z,14Z)-OH(18R)); PC(18:4(6Z,9Z,12Z,15Z)/20:4(5Z,8Z,11Z,14Z)-OH(19S)); PC(18:4(6Z,9Z,12Z,15Z)/20:4(5Z,8Z,11Z,14Z)-OH(20)); PC(18:4(6Z,9Z,12Z,15Z)/20:4(6E,8Z,11Z,13E)-2OH(5S,15S)); PC(18:4(6Z,9Z,12Z,15Z)/20:4(6E,8Z,11Z,14Z)+=O(5)); PC(18:4(6Z,9Z,12Z,15Z)/20:4(6E,8Z,11Z,14Z)-OH(5S)); PC(18:4(6Z,9Z,12Z,15Z)/20:4(6Z,8E,10E,14Z)-2OH(5S,12R)); PC(18:4(6Z,9Z,12Z,15Z)/20:4(7E,9E,11Z,13E)-3OH(5S,6R,15S)); PC(18:4(6Z,9Z,12Z,15Z)/20:4(8Z,11Z,14Z,17Z)-2OH(5S,6R)); PC(18:4(6Z,9Z,12Z,15Z)/20:5(5Z,8Z,10E,14Z,17Z)-OH(12)); PC(18:4(6Z,9Z,12Z,15Z)/20:5(5Z,8Z,11Z,14Z,16E)-OH(18)); PC(18:4(6Z,9Z,12Z,15Z)/20:5(5Z,8Z,11Z,14Z,16E)-OH(18R)); PC(18:4(6Z,9Z,12Z,15Z)/20:5(6E,8Z,11Z,14Z,17Z)-OH(5)); PC(18:4(6Z,9Z,12Z,15Z)/20:5(7Z,9Z,11E,13E,17Z)-3OH(5,6,15)); PC(18:4(6Z,9Z,12Z,15Z)/22:5(4Z,7Z,10Z,13Z,19Z)-O(16,17)); PC(18:4(6Z,9Z,12Z,15Z)/22:6(4Z,7Z,10Z,12E,16Z,19Z)-OH(14)); PC(18:4(6Z,9Z,12Z,15Z)/22:6(4Z,7Z,10Z,13E,15E,19Z)-OH(17)); PC(18:4(6Z,9Z,12Z,15Z)/22:6(4Z,7Z,11E,13Z,15E,19Z)-2OH(10S,17)); PC(18:4(6Z,9Z,12Z,15Z)/22:6(4Z,8Z,10Z,13Z,16Z,19Z)-OH(7)); PC(18:4(6Z,9Z,12Z,15Z)/22:6(5Z,7Z,10Z,13Z,16Z,19Z)-OH(4)); PC(18:4(6Z,9Z,12Z,15Z)/22:6(5Z,8E,10Z,13Z,15E,19Z)-2OH(7S, 17S)); PC(18:4(6Z,9Z,12Z,15Z)/5-iso PGF2VI); PC(18:4(6Z,9Z,12Z,15Z)/6 keto-PGF1alpha); PC(18:4(6Z,9Z,12Z,15Z)/LTE4); PC(18:4(6Z,9Z,12Z,15Z)/PGD1); PC(18:4(6Z,9Z,12Z,15Z)/PGD2); PC(18:4(6Z,9Z,12Z,15Z)/PGE1); PC(18:4(6Z,9Z,12Z,15Z)/PGE2); PC(18:4(6Z,9Z,12Z,15Z)/PGF1alpha); PC(18:4(6Z,9Z,12Z,15Z)/PGF2alpha); PC(18:4(6Z,9Z,12Z,15Z)/PGJ2); PC(18:4(6Z,9Z,12Z,15Z)/TXB2); PC(20:0/18:1(12Z)-2OH(9,10)); PC(20:0/18:1(12Z)-O(9S,10R)); PC(20:0/18:1(9Z)-O(12,13)); PC(20:0/18:2(10E,12Z)+=O(9)); PC(20:0/18:2(9Z,11E)+=O(13)); PC(20:0/18:3(10,12,15)-OH(9)); PC(20:0/18:3(9,11,15)-OH(13)); PC(20:0/20:3(5Z,11Z,14Z)-O(8,9)); PC(20:0/20:3(5Z,8Z,11Z)-O(14R,15S)); PC(20:0/20:3(5Z,8Z,14Z)-O(11S,12R)); PC(20:0/20:3(6,8,11)-OH(5)); PC(20:0/20:3(8Z,11Z,14Z)-2OH(5,6)); PC(20:0/20:3(8Z,11Z,14Z)-O(5,6)); PC(20:0/20:4(5E,8Z,12Z,14Z)-OH(11R)); PC(20:0/20:4(5Z,7E,11Z,14Z)-OH(9)); PC(20:0/20:4(5Z,8Z,10E,14Z)-OH(12S)); PC(20:0/20:4(5Z,8Z,11Z,13E)+=O(15)); PC(20:0/20:4(5Z,8Z,11Z,13E)-OH(15S)); PC(20:0/20:4(5Z,8Z,11Z,14Z)-OH(16R)); PC(20:0/20:4(5Z,8Z,11Z,14Z)-OH(17)); PC(20:0/20:4(5Z,8Z,11Z,14Z)-OH(18R)); PC(20:0/20:4(5Z,8Z,11Z,14Z)-OH(19S)); PC(20:0/20:4(5Z,8Z,11Z,14Z)-OH(20)); PC(20:0/20:4(6E,8Z,11Z,13E)-2OH(5S,15S)); PC(20:0/20:4(6E,8Z,11Z,14Z)+=O(5)); PC(20:0/20:4(6E,8Z,11Z,14Z)-OH(5S)); PC(20:0/20:4(6Z,8E,10E,14Z)-2OH(5S,12R)); PC(20:0/20:4(7E,9E,11Z,13E)-3OH(5S,6R,15S)); PC(20:0/20:4(8Z,11Z,14Z,17Z)-2OH(5S,6R)); PC(20:0/20:5(5Z,8Z,10E,14Z,17Z)-OH(12)); PC(20:0/20:5(5Z,8Z,11Z,14Z,16E)-OH(18)); PC(20:0/20:5(5Z,8Z,11Z,14Z,16E)-OH(18R)); PC(20:0/20:5(6E,8Z,11Z,14Z,17Z)-OH(5)); PC(20:0/20:5(7Z,9Z,11E,13E,17Z)-3OH(5,6,15)); PC(20:0/22:5(4Z,7Z,10Z,13Z,19Z)-O(16,17)); PC(20:0/22:6(4Z,7Z,10Z,12E,16Z,19Z)-OH(14)); PC(20:0/22:6(4Z,7Z,10Z,13E,15E,19Z)-OH(17)); PC(20:0/22:6(4Z,7Z,11E,13Z,15E,19Z)-2OH(10S,17)); PC(20:0/22:6(4Z,8Z,10Z,13Z,16Z,19Z)-OH(7)); PC(20:0/22:6(5Z,7Z,10Z,13Z,16Z,19Z)-OH(4)); PC(20:0/22:6(5Z,8E,10Z,13Z,15E,19Z)-2OH(7S, 17S)); PC(20:0/5-iso PGF2VI); PC(20:0/6 keto-PGF1alpha); PC(20:0/LTE4); PC(20:0/PGD1); PC(20:0/PGD2); PC(20:0/PGE1); PC(20:0/PGE2); PC(20:0/PGF1alpha); PC(20:0/PGF2alpha); PC(20:0/PGJ2); PC(20:0/TXB2); PC(20:1(11Z)/18:1(12Z)-2OH(9,10)); PC(20:1(11Z)/18:1(12Z)-O(9S,10R)); PC(20:1(11Z)/18:1(9Z)-O(12,13)); PC(20:1(11Z)/18:2(10E,12Z)+=O(9)); PC(20:1(11Z)/18:2(9Z,11E)+=O(13)); PC(20:1(11Z)/18:3(10,12,15)-OH(9)); PC(20:1(11Z)/18:3(9,11,15)-OH(13)); PC(20:1(11Z)/20:3(5Z,11Z,14Z)-O(8,9)); PC(20:1(11Z)/20:3(5Z,8Z,11Z)-O(14R,15S)); PC(20:1(11Z)/20:3(5Z,8Z,14Z)-O(11S,12R)); PC(20:1(11Z)/20:3(6,8,11)-OH(5)); PC(20:1(11Z)/20:3(8Z,11Z,14Z)-2OH(5,6)); PC(20:1(11Z)/20:3(8Z,11Z,14Z)-O(5,6)); PC(20:1(11Z)/20:4(5E,8Z,12Z,14Z)-OH(11R)); PC(20:1(11Z)/20:4(5Z,7E,11Z,14Z)-OH(9)); PC(20:1(11Z)/20:4(5Z,8Z,10E,14Z)-OH(12S)); PC(20:1(11Z)/20:4(5Z,8Z,11Z,13E)+=O(15)); PC(20:1(11Z)/20:4(5Z,8Z,11Z,13E)-OH(15S)); PC(20:1(11Z)/20:4(5Z,8Z,11Z,14Z)-OH(16R)); PC(20:1(11Z)/20:4(5Z,8Z,11Z,14Z)-OH(17)); PC(20:1(11Z)/20:4(5Z,8Z,11Z,14Z)-OH(18R)); PC(20:1(11Z)/20:4(5Z,8Z,11Z,14Z)-OH(19S)); PC(20:1(11Z)/20:4(5Z,8Z,11Z,14Z)-OH(20)); PC(20:1(11Z)/20:4(6E,8Z,11Z,13E)-2OH(5S,15S)); PC(20:1(11Z)/20:4(6E,8Z,11Z,14Z)+=O(5)); PC(20:1(11Z)/20:4(6E,8Z,11Z,14Z)-OH(5S)); PC(20:1(11Z)/20:4(6Z,8E,10E,14Z)-2OH(5S,12R)); PC(20:1(11Z)/20:4(7E,9E,11Z,13E)-3OH(5S,6R,15S)); PC(20:1(11Z)/20:4(8Z,11Z,14Z,17Z)-2OH(5S,6R)); PC(20:1(11Z)/20:5(5Z,8Z,10E,14Z,17Z)-OH(12)); PC(20:1(11Z)/20:5(5Z,8Z,11Z,14Z,16E)-OH(18)); PC(20:1(11Z)/20:5(5Z,8Z,11Z,14Z,16E)-OH(18R)); PC(20:1(11Z)/20:5(6E,8Z,11Z,14Z,17Z)-OH(5)); PC(20:1(11Z)/20:5(7Z,9Z,11E,13E,17Z)-3OH(5,6,15)); PC(20:1(11Z)/22:5(4Z,7Z,10Z,13Z,19Z)-O(16,17)); PC(20:1(11Z)/22:6(4Z,7Z,10Z,12E,16Z,19Z)-OH(14)); PC(20:1(11Z)/22:6(4Z,7Z,10Z,13E,15E,19Z)-OH(17)); PC(20:1(11Z)/22:6(4Z,7Z,11E,13Z,15E,19Z)-2OH(10S,17)); PC(20:1(11Z)/22:6(4Z,8Z,10Z,13Z,16Z,19Z)-OH(7)); PC(20:1(11Z)/22:6(5Z,7Z,10Z,13Z,16Z,19Z)-OH(4)); PC(20:1(11Z)/22:6(5Z,8E,10Z,13Z,15E,19Z)-2OH(7S, 17S)); PC(20:1(11Z)/5-iso PGF2VI); PC(20:1(11Z)/6 keto-PGF1alpha); PC(20:1(11Z)/LTE4); PC(20:1(11Z)/PGD1); PC(20:1(11Z)/PGD2); PC(20:1(11Z)/PGE1); PC(20:1(11Z)/PGE2); PC(20:1(11Z)/PGF1alpha); PC(20:1(11Z)/PGF2alpha); PC(20:1(11Z)/PGJ2); PC(20:1(11Z)/TXB2); PC(20:2(11Z,14Z)/18:1(12Z)-2OH(9,10)); PC(20:2(11Z,14Z)/18:1(12Z)-O(9S,10R)); PC(20:2(11Z,14Z)/18:1(9Z)-O(12,13)); PC(20:2(11Z,14Z)/18:2(10E,12Z)+=O(9)); PC(20:2(11Z,14Z)/18:2(9Z,11E)+=O(13)); PC(20:2(11Z,14Z)/18:3(10,12,15)-OH(9)); PC(20:2(11Z,14Z)/18:3(9,11,15)-OH(13)); PC(20:2(11Z,14Z)/20:3(5Z,11Z,14Z)-O(8,9)); PC(20:2(11Z,14Z)/20:3(5Z,8Z,11Z)-O(14R,15S)); PC(20:2(11Z,14Z)/20:3(5Z,8Z,14Z)-O(11S,12R)); PC(20:2(11Z,14Z)/20:3(6,8,11)-OH(5)); PC(20:2(11Z,14Z)/20:3(8Z,11Z,14Z)-2OH(5,6)); PC(20:2(11Z,14Z)/20:3(8Z,11Z,14Z)-O(5,6)); PC(20:2(11Z,14Z)/20:4(5E,8Z,12Z,14Z)-OH(11R)); PC(20:2(11Z,14Z)/20:4(5Z,7E,11Z,14Z)-OH(9)); PC(20:2(11Z,14Z)/20:4(5Z,8Z,10E,14Z)-OH(12S)); PC(20:2(11Z,14Z)/20:4(5Z,8Z,11Z,13E)+=O(15)); PC(20:2(11Z,14Z)/20:4(5Z,8Z,11Z,13E)-OH(15S)); PC(20:2(11Z,14Z)/20:4(5Z,8Z,11Z,14Z)-OH(16R)); PC(20:2(11Z,14Z)/20:4(5Z,8Z,11Z,14Z)-OH(17)); PC(20:2(11Z,14Z)/20:4(5Z,8Z,11Z,14Z)-OH(18R)); PC(20:2(11Z,14Z)/20:4(5Z,8Z,11Z,14Z)-OH(19S)); PC(20:2(11Z,14Z)/20:4(5Z,8Z,11Z,14Z)-OH(20)); PC(20:2(11Z,14Z)/20:4(6E,8Z,11Z,13E)-2OH(5S,15S)); PC(20:2(11Z,14Z)/20:4(6E,8Z,11Z,14Z)+=O(5)); PC(20:2(11Z,14Z)/20:4(6E,8Z,11Z,14Z)-OH(5S)); PC(20:2(11Z,14Z)/20:4(6Z,8E,10E,14Z)-2OH(5S,12R)); PC(20:2(11Z,14Z)/20:4(7E,9E,11Z,13E)-3OH(5S,6R,15S)); PC(20:2(11Z,14Z)/20:4(8Z,11Z,14Z,17Z)-2OH(5S,6R)); PC(20:2(11Z,14Z)/20:5(5Z,8Z,10E,14Z,17Z)-OH(12)); PC(20:2(11Z,14Z)/20:5(5Z,8Z,11Z,14Z,16E)-OH(18)); PC(20:2(11Z,14Z)/20:5(5Z,8Z,11Z,14Z,16E)-OH(18R)); PC(20:2(11Z,14Z)/20:5(6E,8Z,11Z,14Z,17Z)-OH(5)); PC(20:2(11Z,14Z)/20:5(7Z,9Z,11E,13E,17Z)-3OH(5,6,15)); PC(20:2(11Z,14Z)/22:5(4Z,7Z,10Z,13Z,19Z)-O(16,17)); PC(20:2(11Z,14Z)/22:6(4Z,7Z,10Z,12E,16Z,19Z)-OH(14)); PC(20:2(11Z,14Z)/22:6(4Z,7Z,10Z,13E,15E,19Z)-OH(17)); PC(20:2(11Z,14Z)/22:6(4Z,7Z,11E,13Z,15E,19Z)-2OH(10S,17)); PC(20:2(11Z,14Z)/22:6(4Z,8Z,10Z,13Z,16Z,19Z)-OH(7)); PC(20:2(11Z,14Z)/22:6(5Z,7Z,10Z,13Z,16Z,19Z)-OH(4)); PC(20:2(11Z,14Z)/22:6(5Z,8E,10Z,13Z,15E,19Z)-2OH(7S, 17S)); PC(20:2(11Z,14Z)/5-iso PGF2VI); PC(20:2(11Z,14Z)/6 keto-PGF1alpha); PC(20:2(11Z,14Z)/LTE4); PC(20:2(11Z,14Z)/PGD1); PC(20:2(11Z,14Z)/PGD2); PC(20:2(11Z,14Z)/PGE1); PC(20:2(11Z,14Z)/PGE2); PC(20:2(11Z,14Z)/PGF1alpha); PC(20:2(11Z,14Z)/PGF2alpha); PC(20:2(11Z,14Z)/PGJ2); PC(20:2(11Z,14Z)/TXB2); PC(20:3(5Z,11Z,14Z)-O(8,9)/14:0); PC(20:3(5Z,11Z,14Z)-O(8,9)/14:1(9Z)); PC(20:3(5Z,11Z,14Z)-O(8,9)/15:0); PC(20:3(5Z,11Z,14Z)-O(8,9)/16:0); PC(20:3(5Z,11Z,14Z)-O(8,9)/16:1(9Z)); PC(20:3(5Z,11Z,14Z)-O(8,9)/17:0); PC(20:3(5Z,11Z,14Z)-O(8,9)/18:0); PC(20:3(5Z,11Z,14Z)-O(8,9)/18:1(11Z)); PC(20:3(5Z,11Z,14Z)-O(8,9)/18:1(9Z)); PC(20:3(5Z,11Z,14Z)-O(8,9)/18:2(9Z,12Z)); PC(20:3(5Z,11Z,14Z)-O(8,9)/18:3(6Z,9Z,12Z)); PC(20:3(5Z,11Z,14Z)-O(8,9)/18:3(9Z,12Z,15Z)); PC(20:3(5Z,11Z,14Z)-O(8,9)/18:4(6Z,9Z,12Z,15Z)); PC(20:3(5Z,11Z,14Z)-O(8,9)/20:0); PC(20:3(5Z,11Z,14Z)-O(8,9)/20:1(11Z)); PC(20:3(5Z,11Z,14Z)-O(8,9)/20:2(11Z,14Z)); PC(20:3(5Z,11Z,14Z)-O(8,9)/20:3(8Z,11Z,14Z)); PC(20:3(5Z,11Z,14Z)-O(8,9)/20:4(5Z,8Z,11Z,14Z)); PC(20:3(5Z,11Z,14Z)-O(8,9)/20:4(8Z,11Z,14Z,17Z)); PC(20:3(5Z,11Z,14Z)-O(8,9)/20:5(5Z,8Z,11Z,14Z,17Z)); PC(20:3(5Z,11Z,14Z)-O(8,9)/22:0); PC(20:3(5Z,11Z,14Z)-O(8,9)/22:1(13Z)); PC(20:3(5Z,11Z,14Z)-O(8,9)/22:2(13Z,16Z)); PC(20:3(5Z,11Z,14Z)-O(8,9)/22:3(10Z,13Z,16Z)); PC(20:3(5Z,11Z,14Z)-O(8,9)/22:4(7Z,10Z,13Z,16Z)); PC(20:3(5Z,11Z,14Z)-O(8,9)/22:5(4Z,7Z,10Z,13Z,16Z)); PC(20:3(5Z,11Z,14Z)-O(8,9)/22:5(7Z,10Z,13Z,16Z,19Z)); PC(20:3(5Z,11Z,14Z)-O(8,9)/22:6(4Z,7Z,10Z,13Z,16Z,19Z)); PC(20:3(5Z,11Z,14Z)-O(8,9)/24:0); PC(20:3(5Z,11Z,14Z)-O(8,9)/24:1(15Z)); PC(20:3(5Z,11Z,14Z)-O(8,9)/2:0); PC(20:3(5Z,11Z,14Z)-O(8,9)/DiMe(11,3)); PC(20:3(5Z,11Z,14Z)-O(8,9)/DiMe(11,5)); PC(20:3(5Z,11Z,14Z)-O(8,9)/DiMe(13,5)); PC(20:3(5Z,11Z,14Z)-O(8,9)/DiMe(9,3)); PC(20:3(5Z,11Z,14Z)-O(8,9)/DiMe(9,5)); PC(20:3(5Z,11Z,14Z)-O(8,9)/P-16:0); PC(20:3(5Z,11Z,14Z)-O(8,9)/P-18:0); PC(20:3(5Z,11Z,14Z)-O(8,9)/P-18:1(11Z)); PC(20:3(5Z,11Z,14Z)-O(8,9)/P-18:1(9Z)); PC(20:3(5Z,8Z,11Z)-O(14R,15S)/14:0); PC(20:3(5Z,8Z,11Z)-O(14R,15S)/14:1(9Z)); PC(20:3(5Z,8Z,11Z)-O(14R,15S)/15:0); PC(20:3(5Z,8Z,11Z)-O(14R,15S)/16:0); PC(20:3(5Z,8Z,11Z)-O(14R,15S)/16:1(9Z)); PC(20:3(5Z,8Z,11Z)-O(14R,15S)/17:0); PC(20:3(5Z,8Z,11Z)-O(14R,15S)/18:0); PC(20:3(5Z,8Z,11Z)-O(14R,15S)/18:1(11Z)); PC(20:3(5Z,8Z,11Z)-O(14R,15S)/18:1(9Z)); PC(20:3(5Z,8Z,11Z)-O(14R,15S)/18:2(9Z,12Z)); PC(20:3(5Z,8Z,11Z)-O(14R,15S)/18:3(6Z,9Z,12Z)); PC(20:3(5Z,8Z,11Z)-O(14R,15S)/18:3(9Z,12Z,15Z)); PC(20:3(5Z,8Z,11Z)-O(14R,15S)/18:4(6Z,9Z,12Z,15Z)); PC(20:3(5Z,8Z,11Z)-O(14R,15S)/20:0); PC(20:3(5Z,8Z,11Z)-O(14R,15S)/20:1(11Z)); PC(20:3(5Z,8Z,11Z)-O(14R,15S)/20:2(11Z,14Z)); PC(20:3(5Z,8Z,11Z)-O(14R,15S)/20:3(5Z,8Z,11Z)); PC(20:3(5Z,8Z,11Z)-O(14R,15S)/20:3(8Z,11Z,14Z)); PC(20:3(5Z,8Z,11Z)-O(14R,15S)/20:4(5Z,8Z,11Z,14Z)); PC(20:3(5Z,8Z,11Z)-O(14R,15S)/20:4(8Z,11Z,14Z,17Z)); PC(20:3(5Z,8Z,11Z)-O(14R,15S)/20:5(5Z,8Z,11Z,14Z,17Z)); PC(20:3(5Z,8Z,11Z)-O(14R,15S)/22:0); PC(20:3(5Z,8Z,11Z)-O(14R,15S)/22:1(13Z)); PC(20:3(5Z,8Z,11Z)-O(14R,15S)/22:2(13Z,16Z)); PC(20:3(5Z,8Z,11Z)-O(14R,15S)/22:3(10Z,13Z,16Z)); PC(20:3(5Z,8Z,11Z)-O(14R,15S)/22:4(7Z,10Z,13Z,16Z)); PC(20:3(5Z,8Z,11Z)-O(14R,15S)/22:5(4Z,7Z,10Z,13Z,16Z)); PC(20:3(5Z,8Z,11Z)-O(14R,15S)/22:5(7Z,10Z,13Z,16Z,19Z)); PC(20:3(5Z,8Z,11Z)-O(14R,15S)/22:6(4Z,7Z,10Z,13Z,16Z,19Z)); PC(20:3(5Z,8Z,11Z)-O(14R,15S)/24:0); PC(20:3(5Z,8Z,11Z)-O(14R,15S)/24:1(15Z)); PC(20:3(5Z,8Z,11Z)-O(14R,15S)/2:0); PC(20:3(5Z,8Z,11Z)-O(14R,15S)/DiMe(11,3)); PC(20:3(5Z,8Z,11Z)-O(14R,15S)/DiMe(11,5)); PC(20:3(5Z,8Z,11Z)-O(14R,15S)/DiMe(13,5)); PC(20:3(5Z,8Z,11Z)-O(14R,15S)/DiMe(9,3)); PC(20:3(5Z,8Z,11Z)-O(14R,15S)/DiMe(9,5)); PC(20:3(5Z,8Z,11Z)-O(14R,15S)/P-16:0); PC(20:3(5Z,8Z,11Z)-O(14R,15S)/P-18:0); PC(20:3(5Z,8Z,11Z)-O(14R,15S)/P-18:1(11Z)); PC(20:3(5Z,8Z,11Z)-O(14R,15S)/P-18:1(9Z)); PC(20:3(5Z,8Z,11Z)/18:1(12Z)-2OH(9,10)); PC(20:3(5Z,8Z,11Z)/18:1(12Z)-O(9S,10R)); PC(20:3(5Z,8Z,11Z)/18:1(9Z)-O(12,13)); PC(20:3(5Z,8Z,11Z)/18:2(10E,12Z)+=O(9)); PC(20:3(5Z,8Z,11Z)/18:2(9Z,11E)+=O(13)); PC(20:3(5Z,8Z,11Z)/18:3(10,12,15)-OH(9)); PC(20:3(5Z,8Z,11Z)/18:3(9,11,15)-OH(13)); PC(20:3(5Z,8Z,11Z)/20:3(5Z,11Z,14Z)-O(8,9)); PC(20:3(5Z,8Z,11Z)/20:3(5Z,8Z,11Z)-O(14R,15S)); PC(20:3(5Z,8Z,11Z)/20:3(5Z,8Z,14Z)-O(11S,12R)); PC(20:3(5Z,8Z,11Z)/20:3(6,8,11)-OH(5)); PC(20:3(5Z,8Z,11Z)/20:3(8Z,11Z,14Z)-2OH(5,6)); PC(20:3(5Z,8Z,11Z)/20:3(8Z,11Z,14Z)-O(5,6)); PC(20:3(5Z,8Z,11Z)/20:4(5E,8Z,12Z,14Z)-OH(11R)); PC(20:3(5Z,8Z,11Z)/20:4(5Z,7E,11Z,14Z)-OH(9)); PC(20:3(5Z,8Z,11Z)/20:4(5Z,8Z,10E,14Z)-OH(12S)); PC(20:3(5Z,8Z,11Z)/20:4(5Z,8Z,11Z,13E)+=O(15)); PC(20:3(5Z,8Z,11Z)/20:4(5Z,8Z,11Z,13E)-OH(15S)); PC(20:3(5Z,8Z,11Z)/20:4(5Z,8Z,11Z,14Z)-OH(16R)); PC(20:3(5Z,8Z,11Z)/20:4(5Z,8Z,11Z,14Z)-OH(17)); PC(20:3(5Z,8Z,11Z)/20:4(5Z,8Z,11Z,14Z)-OH(18R)); PC(20:3(5Z,8Z,11Z)/20:4(5Z,8Z,11Z,14Z)-OH(19S)); PC(20:3(5Z,8Z,11Z)/20:4(5Z,8Z,11Z,14Z)-OH(20)); PC(20:3(5Z,8Z,11Z)/20:4(6E,8Z,11Z,13E)-2OH(5S,15S)); PC(20:3(5Z,8Z,11Z)/20:4(6E,8Z,11Z,14Z)+=O(5)); PC(20:3(5Z,8Z,11Z)/20:4(6E,8Z,11Z,14Z)-OH(5S)); PC(20:3(5Z,8Z,11Z)/20:4(6Z,8E,10E,14Z)-2OH(5S,12R)); PC(20:3(5Z,8Z,11Z)/20:4(7E,9E,11Z,13E)-3OH(5S,6R,15S)); PC(20:3(5Z,8Z,11Z)/20:4(8Z,11Z,14Z,17Z)-2OH(5S,6R)); PC(20:3(5Z,8Z,11Z)/20:5(5Z,8Z,10E,14Z,17Z)-OH(12)); PC(20:3(5Z,8Z,11Z)/20:5(5Z,8Z,11Z,14Z,16E)-OH(18)); PC(20:3(5Z,8Z,11Z)/20:5(5Z,8Z,11Z,14Z,16E)-OH(18R)); PC(20:3(5Z,8Z,11Z)/20:5(6E,8Z,11Z,14Z,17Z)-OH(5)); PC(20:3(5Z,8Z,11Z)/20:5(7Z,9Z,11E,13E,17Z)-3OH(5,6,15)); PC(20:3(5Z,8Z,11Z)/22:5(4Z,7Z,10Z,13Z,19Z)-O(16,17)); PC(20:3(5Z,8Z,11Z)/22:6(4Z,7Z,10Z,12E,16Z,19Z)-OH(14)); PC(20:3(5Z,8Z,11Z)/22:6(4Z,7Z,10Z,13E,15E,19Z)-OH(17))

Protein: Phosphatidylethanolamine-binding protein 4 (gene PEBP4, UniProt Q96S96, HMDBP07305, locus 8p21.3); also called PEBP-4, Protein cousin-of-RKIP 1, hPEBP4 (part 5 of 11)